Pathway: Metabolic pathways - Pantoea sp. SO10 (part 3 of 10)
KEGG pathway pans01100
Organism: Pantoea sp. SO10 (Prokaryotes > Bacteria > Enterobacteria > Pantoea)
The steps and any description are KEGG's general ones. This genome's genes are matched to them by orthology.

## Riboflavin biosynthesis, plants and bacteria, GTP => riboflavin/FMN/FAD (module M00125, complete in this genome)
(4) 5-Amino-6-(5'-phospho-D-ribitylamino)uracil <=> 5-Amino-6-(1-D-ribitylamino)uracil. 5-Amino-6-(5'-phospho-D-ribitylamino)uracil + H2O <=> 5-Amino-6-(1-D-ribitylamino)uracil + Orthophosphate (R07280, EC 3.1.3.104). Catalysed by FMN hydrolase / 5-amino-6-(5-phospho-D-ribitylamino)uracil phosphatase: FCN45_05455; FMN hydrolase / 5-amino-6-(5-phospho-D-ribitylamino)uracil phosphatase: yigB (FCN45_00850).
(5) New starting compound: D-Ribulose 5-phosphate <=> L-3,4-Dihydroxybutan-2-one 4-phosphate. D-Ribulose 5-phosphate <=> L-3,4-Dihydroxybutan-2-one 4-phosphate + Formate (R07281, EC 4.1.99.12). Catalysed by 3,4-dihydroxy 2-butanone 4-phosphate synthase: ribB (FCN45_16645).
(6) 5-Amino-6-(1-D-ribitylamino)uracil + L-3,4-Dihydroxybutan-2-one 4-phosphate <=> 6,7-Dimethyl-8-(D-ribityl)lumazine. 5-Amino-6-(1-D-ribitylamino)uracil + L-3,4-Dihydroxybutan-2-one 4-phosphate <=> 6,7-Dimethyl-8-(D-ribityl)lumazine + 2 H2O + Orthophosphate (R04457, EC 2.5.1.78). Catalysed by 6,7-dimethyl-8-ribityllumazine synthase: ribE (FCN45_04685), FCN45_21695.
(7) 6,7-Dimethyl-8-(D-ribityl)lumazine <=> Riboflavin. 2 6,7-Dimethyl-8-(D-ribityl)lumazine <=> Riboflavin + 5-Amino-6-(1-D-ribitylamino)uracil (R00066, EC 2.5.1.9). Catalysed by riboflavin synthase: FCN45_08730.
(8) Riboflavin <=> FMN. ATP + Riboflavin <=> ADP + FMN (R00549, EC 2.7.1.26). Catalysed by riboflavin kinase / FMN adenylyltransferase: ribF (FCN45_03185).
(9) FMN <=> FAD. ATP + FMN <=> Diphosphate + FAD (R00161, EC 2.7.7.2). Catalysed by riboflavin kinase / FMN adenylyltransferase: ribF.

## Ubiquinone biosynthesis, prokaryotes, chorismate (+ polyprenyl-PP) => ubiquinol (module M00117, complete in this genome)
(1) Chorismate <=> 4-Hydroxybenzoate. 4-Hydroxybenzoate + Pyruvate <=> Chorismate (R01302, EC 4.1.3.40). Catalysed by chorismate lyase: ubiC (FCN45_01535).
(2) 4-Hydroxybenzoate + all-trans-Polyprenyl diphosphate <=> 4-Hydroxy-3-polyprenylbenzoate. all-trans-Polyprenyl diphosphate + 4-Hydroxybenzoate <=> 4-Hydroxy-3-polyprenylbenzoate + Diphosphate (R05000, EC 2.5.1.39). Catalysed by 4-hydroxybenzoate polyprenyltransferase: FCN45_01540.
(3) 4-Hydroxy-3-polyprenylbenzoate <=> 2-Polyprenylphenol. 2-Polyprenylphenol + CO2 <=> 4-Hydroxy-3-polyprenylbenzoate (R04985, EC 4.1.1.98). Catalysed by 4-hydroxy-3-polyprenylbenzoate decarboxylase: ubiD (FCN45_01000); flavin prenyltransferase: FCN45_13340.
(4) 2-Polyprenylphenol <=> 2-Polyprenyl-6-hydroxyphenol. 2-Polyprenylphenol + NADPH + H+ + Oxygen <=> 2-Polyprenyl-6-hydroxyphenol + NADP+ + H2O (R08768, EC 1.14.13.240). Catalysed by 2-polyprenylphenol 6-hydroxylase: ubiI (FCN45_15435).
(5) 2-Polyprenyl-6-hydroxyphenol <=> 2-Polyprenyl-6-methoxyphenol. 2-Polyprenyl-6-hydroxyphenol + S-Adenosyl-L-methionine <=> 2-Polyprenyl-6-methoxyphenol + S-Adenosyl-L-homocysteine (R08769, EC 2.1.1.222). Catalysed by 2-polyprenyl-6-hydroxyphenyl methylase / 3-demethylubiquinone-9 3-methyltransferase: ubiG (FCN45_13135).
(6) 2-Polyprenyl-6-methoxyphenol <=> 2-Methoxy-6-all-trans-polyprenyl-1,4-benzoquinol. 2-Polyprenyl-6-methoxyphenol + Oxygen <=> 2-Methoxy-6-all-trans-polyprenyl-1,4-benzoquinol + H2O (R12658, EC 1.14.13.-). Catalysed by 2-octaprenyl-6-methoxyphenol hydroxylase: ubiH (FCN45_15440).
(7) 2-Methoxy-6-all-trans-polyprenyl-1,4-benzoquinol <=> 5-Methoxy-2-methyl-3-(all-trans-polyprenyl)benzene-1,4-diol. S-Adenosyl-L-methionine + 2-Methoxy-6-all-trans-polyprenyl-1,4-benzoquinol <=> S-Adenosyl-L-homocysteine + 5-Methoxy-2-methyl-3-(all-trans-polyprenyl)benzene-1,4-diol (R09737, EC 2.1.1.201). Catalysed by demethylmenaquinone methyltransferase / 2-methoxy-6-polyprenyl-1,4-benzoquinol methylase: ubiE (FCN45_00955).
(8) 5-Methoxy-2-methyl-3-(all-trans-polyprenyl)benzene-1,4-diol <=> 3-Demethylubiquinol. 5-Methoxy-2-methyl-3-(all-trans-polyprenyl)benzene-1,4-diol + Reduced acceptor + Oxygen <=> 3-Demethylubiquinol + Acceptor + H2O (R12067, EC 1.14.99.60). Catalysed by 3-demethoxyubiquinol 3-hydroxylase: ubiF (FCN45_05660).
(9) 3-Demethylubiquinol <=> Ubiquinol. S-Adenosyl-L-methionine + 3-Demethylubiquinol <=> S-Adenosyl-L-homocysteine + Ubiquinol (R12657, EC 2.1.1.64). Catalysed by 2-polyprenyl-6-hydroxyphenyl methylase / 3-demethylubiquinone-9 3-methyltransferase: ubiG.

## C5 isoprenoid biosynthesis, non-mevalonate pathway (module M00096, complete in this genome)
(1) D-Glyceraldehyde 3-phosphate + Pyruvate <=> 1-Deoxy-D-xylulose 5-phosphate. Pyruvate + D-Glyceraldehyde 3-phosphate <=> 1-Deoxy-D-xylulose 5-phosphate + CO2 (R05636, EC 2.2.1.7). Catalysed by 1-deoxy-D-xylulose-5-phosphate synthase: FCN45_04705.
(2) 1-Deoxy-D-xylulose 5-phosphate <=> 2-C-Methyl-D-erythritol 4-phosphate. 2-C-Methyl-D-erythritol 4-phosphate + NADP+ <=> 1-Deoxy-D-xylulose 5-phosphate + NADPH + H+ (R05688, EC 1.1.1.267). Catalysed by 1-deoxy-D-xylulose-5-phosphate reductoisomerase: ispC (FCN45_03825).
(3) 2-C-Methyl-D-erythritol 4-phosphate <=> 4-(Cytidine 5'-diphospho)-2-C-methyl-D-erythritol. 2-C-Methyl-D-erythritol 4-phosphate + CTP <=> 4-(Cytidine 5'-diphospho)-2-C-methyl-D-erythritol + Diphosphate (R05633, EC 2.7.7.60). Catalysed by 2-C-methyl-D-erythritol 4-phosphate cytidylyltransferase: ispD (FCN45_14915).
(4) 4-(Cytidine 5'-diphospho)-2-C-methyl-D-erythritol <=> 2-Phospho-4-(cytidine 5'-diphospho)-2-C-methyl-D-erythritol. 4-(Cytidine 5'-diphospho)-2-C-methyl-D-erythritol + ATP <=> 2-Phospho-4-(cytidine 5'-diphospho)-2-C-methyl-D-erythritol + ADP (R05634, EC 2.7.1.148). Catalysed by 4-diphosphocytidyl-2-C-methyl-D-erythritol kinase: ispE (FCN45_11320).
(5) 2-Phospho-4-(cytidine 5'-diphospho)-2-C-methyl-D-erythritol <=> 2-C-Methyl-D-erythritol 2,4-cyclodiphosphate. 2-Phospho-4-(cytidine 5'-diphospho)-2-C-methyl-D-erythritol <=> 2-C-Methyl-D-erythritol 2,4-cyclodiphosphate + CMP (R05637, EC 4.6.1.12). Catalysed by 2-C-methyl-D-erythritol 2,4-cyclodiphosphate synthase: ispF (FCN45_14910).
(6) 2-C-Methyl-D-erythritol 2,4-cyclodiphosphate <=> 1-Hydroxy-2-methyl-2-butenyl 4-diphosphate. 2-C-Methyl-D-erythritol 2,4-cyclodiphosphate + 2 Reduced ferredoxin <=> 1-Hydroxy-2-methyl-2-butenyl 4-diphosphate + H2O + 2 Oxidized ferredoxin (R08689, EC 1.17.7.1). Catalysed by (E)-4-hydroxy-3-methylbut-2-enyl-diphosphate synthase: ispG (FCN45_14230). Alternatively: 1-Hydroxy-2-methyl-2-butenyl 4-diphosphate + H2O + Oxidized flavodoxin <=> 2-C-Methyl-D-erythritol 2,4-cyclodiphosphate + Reduced flavodoxin (R10859, EC 1.17.7.3). Catalysed by (E)-4-hydroxy-3-methylbut-2-enyl-diphosphate synthase: ispG.
(7) 1-Hydroxy-2-methyl-2-butenyl 4-diphosphate <=> Isopentenyl diphosphate. 1-Hydroxy-2-methyl-2-butenyl 4-diphosphate + 2 Reduced ferredoxin + 2 H+ <=> Isopentenyl diphosphate + 2 Oxidized ferredoxin + H2O (R05884, EC 1.17.7.4). Catalysed by 4-hydroxy-3-methylbut-2-en-1-yl diphosphate reductase: ispH (FCN45_03205).
(8) Isopentenyl diphosphate <=> Dimethylallyl diphosphate (R01123, EC 5.3.3.2). Catalysed by isopentenyl-diphosphate Delta-isomerase: FCN45_06245.

## Deoxyribonucleotide biosynthesis, ADP/GDP/CDP/UDP => dATP/dGTP/dCTP/dUTP (module M00053, complete in this genome)
(1) ADP <=> dADP. dADP + Thioredoxin disulfide + H2O <=> Thioredoxin + ADP (R02017, EC 1.17.4.1). Catalysed by ribonucleoside-diphosphate reductase alpha chain: nrdA (FCN45_13140), nrdE (FCN45_14600); ribonucleoside-diphosphate reductase beta chain: nrdB (FCN45_13145), nrdF (FCN45_14605).
(2) dADP <=> dATP. ATP + dADP <=> ADP + dATP (R01137, EC 2.7.4.6). Catalysed by nucleoside-diphosphate kinase: FCN45_14250.
(3) New starting compound: GDP <=> dGDP. dGDP + Thioredoxin disulfide + H2O <=> GDP + Thioredoxin (R02019, EC 1.17.4.1). Catalysed by ribonucleoside-diphosphate reductase alpha chain: nrdA, nrdE; ribonucleoside-diphosphate reductase beta chain: nrdB, nrdF.
(4) dGDP <=> dGTP. ATP + dGDP <=> ADP + dGTP (R01857, EC 2.7.4.6). Catalysed by nucleoside-diphosphate kinase: FCN45_14250.
(5) New starting compound: CDP <=> dCDP. dCDP + Thioredoxin disulfide + H2O <=> Thioredoxin + CDP (R02024, EC 1.17.4.1). Catalysed by ribonucleoside-diphosphate reductase alpha chain: nrdA, nrdE; ribonucleoside-diphosphate reductase beta chain: nrdB, nrdF.
(6) dCDP <=> dCTP. ATP + dCDP <=> ADP + dCTP (R02326, EC 2.7.4.6). Catalysed by nucleoside-diphosphate kinase: FCN45_14250.
(7) New starting compound: UDP <=> dUDP. dUDP + Thioredoxin disulfide + H2O <=> Thioredoxin + UDP (R02018, EC 1.17.4.1). Catalysed by ribonucleoside-diphosphate reductase alpha chain: nrdA, nrdE; ribonucleoside-diphosphate reductase beta chain: nrdB, nrdF.
(8) dUDP <=> dUTP. ATP + dUDP <=> ADP + dUTP (R02331, EC 2.7.4.6). Catalysed by nucleoside-diphosphate kinase: FCN45_14250.

## Gluconeogenesis, oxaloacetate => fructose-6P (module M00003, complete in this genome)
(1) Oxaloacetate <=> Phosphoenolpyruvate. ATP + Oxaloacetate <=> ADP + Phosphoenolpyruvate + CO2 (R00341, EC 4.1.1.49). Catalysed by phosphoenolpyruvate carboxykinase (ATP): pckA (FCN45_17995).
(2) Phosphoenolpyruvate <=> 2-Phospho-D-glycerate. Reaction R00658 (FCN45_14990), as in step 9 of module M00001.
(3) 2-Phospho-D-glycerate <=> 3-Phospho-D-glycerate. Reaction R01518 (gpmA, gpmB), as in step 8 of module M00001.
(4) 3-Phospho-D-glycerate <=> 3-Phospho-D-glyceroyl phosphate. Reaction R01512 (FCN45_15520), as in step 7 of module M00001.
(5) 3-Phospho-D-glyceroyl phosphate <=> D-Glyceraldehyde 3-phosphate. Reaction R01061 (gapA, gap), as in step 6 of module M00001.
(6) D-Glyceraldehyde 3-phosphate <=> Glycerone phosphate. Reaction R01015 (tpiA), as in step 5 of module M00001.
(7) Glycerone phosphate + D-Glyceraldehyde 3-phosphate <=> D-Fructose 1,6-bisphosphate. Reaction R01068 (FCN45_09215, FCN45_12030, fbaA, FCN45_16540, FCN45_16545, fbaB), as in step 4 of module M00001.
(8) D-Fructose 1,6-bisphosphate <=> D-Fructose 6-phosphate. D-Fructose 1,6-bisphosphate + H2O <=> D-Fructose 6-phosphate + Orthophosphate (R00762, EC 3.1.3.11). Catalysed by fructose-1,6-bisphosphatase II: glpX (FCN45_18845); fructose-1,6-bisphosphatase I: FCN45_17030.

## Siroheme biosynthesis, glutamyl-tRNA => siroheme (module M00846, complete in this genome)
(1) L-Glutamyl-tRNA(Glu) <=> (S)-4-Amino-5-oxopentanoate. Reaction R04109 (hemA), as in step 2 of module M00121.
(2) (S)-4-Amino-5-oxopentanoate <=> 5-Aminolevulinate. Reaction R02272 (hemL), as in step 3 of module M00121.
(3) 5-Aminolevulinate <=> Porphobilinogen. Reaction R00036 (hemB), as in step 4 of module M00121.
(4) Porphobilinogen <=> Hydroxymethylbilane. Reaction R00084 (hemC), as in step 5 of module M00121.
(5) Hydroxymethylbilane <=> Uroporphyrinogen III. Reaction R03165 (hemD), as in step 6 of module M00121.
(6) Uroporphyrinogen III <=> Precorrin 2. 2 S-Adenosyl-L-methionine + Uroporphyrinogen III <=> 2 S-Adenosyl-L-homocysteine + Precorrin 2 (R03194, EC 2.1.1.107). Catalysed by uroporphyrin-III C-methyltransferase / precorrin-2 dehydrogenase / sirohydrochlorin ferrochelatase: cobA (FCN45_14945), cobA (FCN45_17895); uroporphyrin-III C-methyltransferase: cobA (FCN45_11195); uroporphyrin-III C-methyltransferase: hemX (FCN45_00810).
(7) Precorrin 2 <=> Sirohydrochlorin. Precorrin 2 + NAD+ <=> Sirohydrochlorin + NADH + H+ (R03947, EC 1.3.1.76). Catalysed by uroporphyrin-III C-methyltransferase / precorrin-2 dehydrogenase / sirohydrochlorin ferrochelatase: cobA.
(8) Sirohydrochlorin <=> Siroheme. Siroheme + 2 H+ <=> Fe2+ + Sirohydrochlorin (R02864, EC 4.99.1.4). Catalysed by uroporphyrin-III C-methyltransferase / precorrin-2 dehydrogenase / sirohydrochlorin ferrochelatase: cobA.

## Ubiquinone biosynthesis, O2-independent, prokaryotes, chorismate (+ polyprenyl-PP) => ubiquinol (module M00989, complete in this genome)
(1) Chorismate <=> 4-Hydroxybenzoate. Reaction R01302 (ubiC), as in step 1 of module M00117.
(2) 4-Hydroxybenzoate + all-trans-Polyprenyl diphosphate <=> 4-Hydroxy-3-polyprenylbenzoate. Reaction R05000 (FCN45_01540), as in step 2 of module M00117.
(3) 4-Hydroxy-3-polyprenylbenzoate <=> 2-Polyprenylphenol. Reaction R04985 (ubiD, FCN45_13340), as in step 3 of module M00117.
(4) 2-Polyprenylphenol <=> 2-Polyprenyl-6-hydroxyphenol. 2-Polyprenylphenol + Prephenate + Acceptor <=> 2-Polyprenyl-6-hydroxyphenol + Phenylpyruvate + CO2 + Reduced acceptor (R13439, EC 1.97.1.15). Catalysed by 2-(all-trans-polyprenyl)phenol 6-hydroxylase (prephenate) UbiU: FCN45_02585; 2-(all-trans-polyprenyl)phenol 6-hydroxylase (prephenate) UbiV: FCN45_02580.
(5) 2-Polyprenyl-6-hydroxyphenol <=> 2-Polyprenyl-6-methoxyphenol. Reaction R08769 (ubiG), as in step 5 of module M00117.
(6) 2-Polyprenyl-6-methoxyphenol <=> 2-Methoxy-6-all-trans-polyprenyl-1,4-benzoquinol. 2-Polyprenyl-6-methoxyphenol + Prephenate + Acceptor <=> 2-Methoxy-6-all-trans-polyprenyl-1,4-benzoquinol + Phenylpyruvate + CO2 + Reduced acceptor (R13440, EC 1.97.1.15). Catalysed by 2-(all-trans-polyprenyl)phenol 6-hydroxylase (prephenate) UbiU: FCN45_02585; 2-(all-trans-polyprenyl)phenol 6-hydroxylase (prephenate) UbiV: FCN45_02580.
(7) 2-Methoxy-6-all-trans-polyprenyl-1,4-benzoquinol <=> 5-Methoxy-2-methyl-3-(all-trans-polyprenyl)benzene-1,4-diol. Reaction R09737 (ubiE), as in step 7 of module M00117.
(8) 5-Methoxy-2-methyl-3-(all-trans-polyprenyl)benzene-1,4-diol <=> 3-Demethylubiquinol. 5-Methoxy-2-methyl-3-(all-trans-polyprenyl)benzene-1,4-diol + Prephenate + Acceptor <=> 3-Demethylubiquinol + Phenylpyruvate + CO2 + Reduced acceptor (R13441, EC 1.97.1.15). Catalysed by 2-(all-trans-polyprenyl)phenol 6-hydroxylase (prephenate) UbiU: FCN45_02585; 2-(all-trans-polyprenyl)phenol 6-hydroxylase (prephenate) UbiV: FCN45_02580.
(9) 3-Demethylubiquinol <=> Ubiquinol. Reaction R12657 (ubiG), as in step 9 of module M00117.

## PreQ1 biosynthesis, GTP => 7-Aminomethyl-7-deazaguanine (module M00988, complete in this genome)
(1) GTP <=> Formamidopyrimidine nucleoside triphosphate. Reaction R00428 (folE), as in step 1 of module M00126.
(2) Formamidopyrimidine nucleoside triphosphate <=> 2,5-Diaminopyrimidine nucleoside triphosphate. Reaction R05046 (folE), as in step 2 of module M00126.
(3) 2,5-Diaminopyrimidine nucleoside triphosphate <=> 2,5-Diamino-6-(5'-triphosphoryl-3',4'-trihydroxy-2'-oxopentyl)-amino-4-oxopyrimidine. Reaction R05048 (folE), as in step 3 of module M00126.
(4) 2,5-Diamino-6-(5'-triphosphoryl-3',4'-trihydroxy-2'-oxopentyl)-amino-4-oxopyrimidine <=> 7,8-Dihydroneopterin 3'-triphosphate. Reaction R04639 (folE), as in step 4 of module M00126.
(5) 7,8-Dihydroneopterin 3'-triphosphate <=> 6-Carboxy-5,6,7,8-tetrahydropterin. 7,8-Dihydroneopterin 3'-triphosphate + H2O <=> 6-Carboxy-5,6,7,8-tetrahydropterin + Acetaldehyde + Triphosphate (R09959, EC 4.1.2.50). Catalysed by 6-pyruvoyltetrahydropterin/6-carboxytetrahydropterin synthase: queD (FCN45_14980).
(6) 6-Carboxy-5,6,7,8-tetrahydropterin <=> 7-Carboxy-7-carbaguanine. 6-Carboxy-5,6,7,8-tetrahydropterin <=> 7-Carboxy-7-carbaguanine + Ammonia (R10002, EC 4.3.99.3). Catalysed by 7-carboxy-7-deazaguanine synthase: queE (FCN45_14985).
(7) 7-Carboxy-7-carbaguanine <=> 7-Cyano-7-carbaguanine. 2 ATP + Ammonia + 7-Carboxy-7-carbaguanine <=> 2 AMP + 2 Diphosphate + 7-Cyano-7-carbaguanine (R09978, EC 6.3.4.20). Catalysed by 7-cyano-7-deazaguanine synthase: queC (FCN45_04840).
(8) 7-Cyano-7-carbaguanine <=> 7-Aminomethyl-7-carbaguanine. 7-Aminomethyl-7-carbaguanine + 2 NADP+ <=> 7-Cyano-7-carbaguanine + 2 NADPH + 2 H+ (R07605, EC 1.7.1.13). Catalysed by 7-cyano-7-deazaguanine reductase: queF (FCN45_15075).

## Shikimate pathway, phosphoenolpyruvate + erythrose-4P => chorismate (module M00022, complete in this genome)
(1) Phosphoenolpyruvate + D-Erythrose 4-phosphate <=> 2-Dehydro-3-deoxy-D-arabino-heptonate 7-phosphate. Phosphoenolpyruvate + D-Erythrose 4-phosphate + H2O <=> 2-Dehydro-3-deoxy-D-arabino-heptonate 7-phosphate + Orthophosphate (R01826, EC 2.5.1.54). Catalysed by 3-deoxy-7-phosphoheptulonate synthase: aroG (FCN45_05985), FCN45_08630, FCN45_14740.
(2) 2-Dehydro-3-deoxy-D-arabino-heptonate 7-phosphate <=> 3-Dehydroquinate. 2-Dehydro-3-deoxy-D-arabino-heptonate 7-phosphate <=> 3-Dehydroquinate + Orthophosphate (R03083, EC 4.2.3.4). Catalysed by 3-dehydroquinate synthase: aroB (FCN45_17930).
(3) 3-Dehydroquinate <=> 3-Dehydroshikimate. 3-Dehydroquinate <=> 3-Dehydroshikimate + H2O (R03084, EC 4.2.1.10). Catalysed by 3-dehydroquinate dehydratase II: aroQ (FCN45_11130), aroQ (FCN45_17390), FCN45_22440.
(4) 3-Dehydroshikimate <=> Shikimate. Shikimate + NADP+ <=> 3-Dehydroshikimate + NADPH + H+ (R02413, EC 1.1.1.25). Catalysed by shikimate dehydrogenase: aroE (FCN45_17495).
(5) Shikimate <=> Shikimate 3-phosphate. ATP + Shikimate <=> ADP + Shikimate 3-phosphate (R02412, EC 2.7.1.71). Catalysed by shikimate kinase: aroL (FCN45_04500), aroK (FCN45_17935).
(6) Shikimate 3-phosphate <=> 5-O-(1-Carboxyvinyl)-3-phosphoshikimate. Phosphoenolpyruvate + Shikimate 3-phosphate <=> Orthophosphate + 5-O-(1-Carboxyvinyl)-3-phosphoshikimate (R03460, EC 2.5.1.19). Catalysed by 3-phosphoshikimate 1-carboxyvinyltransferase: aroA (FCN45_06835).
(7) 5-O-(1-Carboxyvinyl)-3-phosphoshikimate <=> Chorismate. 5-O-(1-Carboxyvinyl)-3-phosphoshikimate <=> Chorismate + Orthophosphate (R01714, EC 4.2.3.5). Catalysed by chorismate synthase: aroC (FCN45_13450).

## Pyridoxal phosphate biosynthesis, erythrose-4P => pyridoxal-P (module M00124, complete in this genome)
(1) D-Erythrose 4-phosphate <=> 4-Phospho-D-erythronate. D-Erythrose 4-phosphate + NAD+ + H2O <=> 4-Phospho-D-erythronate + NADH + H+ (R01825, EC 1.2.1.72). Catalysed by D-erythrose 4-phosphate dehydrogenase: FCN45_15525.
(2) 4-Phospho-D-erythronate <=> 2-Oxo-3-hydroxy-4-phosphobutanoate. 4-Phospho-D-erythronate + NAD+ <=> 2-Oxo-3-hydroxy-4-phosphobutanoate + NADH + H+ (R04210, EC 1.1.1.290). Catalysed by erythronate-4-phosphate dehydrogenase: pdxB (FCN45_13385).
(3) 2-Oxo-3-hydroxy-4-phosphobutanoate <=> O-Phospho-4-hydroxy-L-threonine. O-Phospho-4-hydroxy-L-threonine + 2-Oxoglutarate <=> 2-Oxo-3-hydroxy-4-phosphobutanoate + L-Glutamate (R05085, EC 2.6.1.52). Catalysed by phosphoserine aminotransferase: serC (FCN45_06830).
(4) O-Phospho-4-hydroxy-L-threonine <=> 2-Amino-3-oxo-4-phosphonooxybutyrate. O-Phospho-4-hydroxy-L-threonine + NAD+ <=> 2-Amino-3-oxo-4-phosphonooxybutyrate + NADH + H+ (R05681, EC 1.1.1.262). Catalysed by 4-hydroxythreonine-4-phosphate dehydrogenase: pdxA (FCN45_03250).
(5) 2-Amino-3-oxo-4-phosphonooxybutyrate <=> 3-Amino-2-oxopropyl phosphate. 2-Amino-3-oxo-4-phosphonooxybutyrate <=> 3-Amino-2-oxopropyl phosphate + CO2 (R07406, EC 1.1.1.262). Catalysed by 4-hydroxythreonine-4-phosphate dehydrogenase: pdxA.
(6) 3-Amino-2-oxopropyl phosphate <=> Pyridoxine phosphate. 3-Amino-2-oxopropyl phosphate + 1-Deoxy-D-xylulose 5-phosphate <=> Pyridoxine phosphate + Orthophosphate + 2 H2O (R05838, EC 2.6.99.2). Catalysed by pyridoxine 5-phosphate synthase: pdxJ (FCN45_14390).
(7) Pyridoxine phosphate <=> Pyridoxal phosphate. Pyridoxine phosphate + Oxygen <=> Hydrogen peroxide + Pyridoxal phosphate (R00278, EC 1.4.3.5). Catalysed by pyridoxamine 5'-phosphate oxidase: pdxH (FCN45_08850), FCN45_20415.

## UDP-MurNAc biosynthesis, Fru-6P => UDP-MurNAc (module M00995, complete in this genome)
(1) D-Fructose 6-phosphate <=> D-Glucosamine 6-phosphate. L-Glutamine + D-Fructose 6-phosphate <=> L-Glutamate + D-Glucosamine 6-phosphate (R00768, EC 2.6.1.16). Catalysed by glutamine---fructose-6-phosphate transaminase (isomerizing): glmS (FCN45_19515).
(2) D-Glucosamine 6-phosphate <=> alpha-D-Glucosamine 1-phosphate. alpha-D-Glucosamine 1-phosphate <=> D-Glucosamine 6-phosphate (R02060, EC 5.4.2.10). Catalysed by phosphoglucosamine mutase: glmM (FCN45_02495).
(3) alpha-D-Glucosamine 1-phosphate <=> N-Acetyl-alpha-D-glucosamine 1-phosphate. Acetyl-CoA + alpha-D-Glucosamine 1-phosphate <=> CoA + N-Acetyl-alpha-D-glucosamine 1-phosphate (R05332, EC 2.3.1.157). Catalysed by bifunctional UDP-N-acetylglucosamine pyrophosphorylase / glucosamine-1-phosphate N-acetyltransferase: glmU (FCN45_19510).
(4) N-Acetyl-alpha-D-glucosamine 1-phosphate <=> UDP-N-acetyl-alpha-D-glucosamine. UTP + N-Acetyl-alpha-D-glucosamine 1-phosphate <=> Diphosphate + UDP-N-acetyl-alpha-D-glucosamine (R00416, EC 2.7.7.23). Catalysed by bifunctional UDP-N-acetylglucosamine pyrophosphorylase / glucosamine-1-phosphate N-acetyltransferase: glmU.
(5) UDP-N-acetyl-alpha-D-glucosamine <=> UDP-N-acetyl-3-(1-carboxyvinyl)-D-glucosamine. Phosphoenolpyruvate + UDP-N-acetyl-alpha-D-glucosamine <=> UDP-N-acetyl-3-(1-carboxyvinyl)-D-glucosamine + Orthophosphate (R00660, EC 2.5.1.7). Catalysed by UDP-N-acetylglucosamine 1-carboxyvinyltransferase: murA (FCN45_02355).
(6) UDP-N-acetyl-3-(1-carboxyvinyl)-D-glucosamine <=> UDP-N-acetylmuramate. UDP-N-acetylmuramate + NAD+ <=> UDP-N-acetyl-3-(1-carboxyvinyl)-D-glucosamine + NADH + H+ (R03191, EC 1.3.1.98). Catalysed by UDP-N-acetylmuramate dehydrogenase: murB (FCN45_01060). Alternatively: UDP-N-acetylmuramate + NADP+ <=> UDP-N-acetyl-3-(1-carboxyvinyl)-D-glucosamine + NADPH + H+ (R03192, EC 1.3.1.98). Catalysed by UDP-N-acetylmuramate dehydrogenase: murB.

## Tryptophan biosynthesis, chorismate => tryptophan (module M00023, complete in this genome)
(1) Chorismate <=> Anthranilate. Chorismate + Ammonia <=> Anthranilate + Pyruvate + H2O (R00985, EC 4.1.3.27). Catalysed by anthranilate synthase component I: FCN45_10435; anthranilate synthase component II: FCN45_10440. Alternatively: Chorismate + L-Glutamine <=> Anthranilate + Pyruvate + L-Glutamate (R00986, EC 4.1.3.27). Catalysed by anthranilate synthase component I: FCN45_10435; anthranilate synthase component II: FCN45_10440.
(2) Anthranilate <=> N-(5-Phospho-D-ribosyl)anthranilate. N-(5-Phospho-D-ribosyl)anthranilate + Diphosphate <=> Anthranilate + 5-Phospho-alpha-D-ribose 1-diphosphate (R01073, EC 2.4.2.18). Catalysed by anthranilate phosphoribosyltransferase: trpD (FCN45_10445).
(3) N-(5-Phospho-D-ribosyl)anthranilate <=> 1-(2-Carboxyphenylamino)-1-deoxy-D-ribulose 5-phosphate (R03509, EC 5.3.1.24). Catalysed by indole-3-glycerol phosphate synthase / phosphoribosylanthranilate isomerase: trpCF (FCN45_10450).
(4) 1-(2-Carboxyphenylamino)-1-deoxy-D-ribulose 5-phosphate <=> Indoleglycerol phosphate. 1-(2-Carboxyphenylamino)-1-deoxy-D-ribulose 5-phosphate <=> Indoleglycerol phosphate + CO2 + H2O (R03508, EC 4.1.1.48). Catalysed by indole-3-glycerol phosphate synthase / phosphoribosylanthranilate isomerase: trpCF.
(5) Indoleglycerol phosphate <=> L-Tryptophan. L-Serine + Indoleglycerol phosphate <=> L-Tryptophan + D-Glyceraldehyde 3-phosphate + H2O (R02722, EC 4.2.1.20). Catalysed by tryptophan synthase alpha chain: trpA (FCN45_10460); tryptophan synthase beta chain: trpB (FCN45_10455).

## De novo pyrimidine biosynthesis, glutamine (+ PRPP) => UMP (module M00051, complete in this genome)
(1) L-Glutamine <=> Carbamoyl phosphate. 2 ATP + L-Glutamine + HCO3- + H2O <=> 2 ADP + Orthophosphate + L-Glutamate + Carbamoyl phosphate (R00575, EC 6.3.5.5). Catalysed by carbamoyl-phosphate synthase large subunit: carB (FCN45_03220); carbamoyl-phosphate synthase small subunit: carA (FCN45_03215).
(2) Carbamoyl phosphate <=> N-Carbamoyl-L-aspartate. Carbamoyl phosphate + L-Aspartate <=> Orthophosphate + N-Carbamoyl-L-aspartate (R01397, EC 2.1.3.2). Catalysed by aspartate carbamoyltransferase catalytic subunit: pyrB (FCN45_02645); aspartate carbamoyltransferase regulatory subunit: pyrI (FCN45_02640).
(3) N-Carbamoyl-L-aspartate <=> (S)-Dihydroorotate. (S)-Dihydroorotate + H2O <=> N-Carbamoyl-L-aspartate (R01993, EC 3.5.2.3). Catalysed by dihydroorotase: pyrC (FCN45_07475), FCN45_16980.
(4) (S)-Dihydroorotate <=> Orotate. (S)-Dihydroorotate + Quinone <=> Orotate + Hydroquinone (R01868, EC 1.3.5.2). Catalysed by dihydroorotate dehydrogenase: pyrD (FCN45_06995).
(5) Orotate + 5-Phospho-alpha-D-ribose 1-diphosphate <=> Orotidine 5'-phosphate. Orotidine 5'-phosphate + Diphosphate <=> Orotate + 5-Phospho-alpha-D-ribose 1-diphosphate (R01870, EC 2.4.2.10). Catalysed by orotate phosphoribosyltransferase: pyrE (FCN45_19120).
(6) Orotidine 5'-phosphate <=> UMP. Orotidine 5'-phosphate <=> UMP + CO2 (R00965, EC 4.1.1.23). Catalysed by orotidine-5'-phosphate decarboxylase: pyrF (FCN45_10345).

## Glyoxylate cycle (module M00012, complete in this genome)
(1) Acetyl-CoA + Oxaloacetate <=> Citrate. Reaction R00351 (FCN45_05830), as in step 1 of module M00009.
(2) Citrate <=> cis-Aconitate. Reaction R01325 (acnA, acnB), as in step 2 of module M00009.
(3) cis-Aconitate <=> Isocitrate. Reaction R01900 (acnA, acnB), as in step 2 of module M00009.
(4) Isocitrate <=> Glyoxylate. Isocitrate <=> Succinate + Glyoxylate (R00479, EC 4.1.3.1). Catalysed by isocitrate/methylisocitrate lyase: aceA (FCN45_01245).
(5) Acetyl-CoA + Glyoxylate <=> (S)-Malate. (S)-Malate + CoA <=> Acetyl-CoA + H2O + Glyoxylate (R00472, EC 2.3.3.9). Catalysed by malate synthase: aceB (FCN45_01240).
(6) (S)-Malate <=> Oxaloacetate. Reaction R00342 (mdh), as in step 10 of module M00009.

## Lycopene biosynthesis, geranylgeranyl-PP => lycopene (module M00097, complete in this genome)
(1) Geranylgeranyl diphosphate <=> Prephytoene diphosphate. 2 Geranylgeranyl diphosphate <=> Diphosphate + Prephytoene diphosphate (R02065, EC 2.5.1.32). Catalysed by 15-cis-phytoene synthase: FCN45_21415.
(2) Prephytoene diphosphate <=> 15-cis-Phytoene. Prephytoene diphosphate <=> Diphosphate + 15-cis-Phytoene (R04218, EC 2.5.1.32). Catalysed by 15-cis-phytoene synthase: FCN45_21415.
(3) 15-cis-Phytoene <=> 15,9'-dicis-Phytofluene. Reaction R09653. No gene is listed for this step.
(4) 15,9'-dicis-Phytofluene <=> 9,15,9'-tricis-zeta-Carotene. Reaction R09654. No gene is listed for this step.
(5) 9,15,9'-tricis-zeta-Carotene <=> 9,9'-dicis-zeta-Carotene. Reaction R09655. No gene is listed for this step.
(6) 9,9'-dicis-zeta-Carotene <=> 7,9,9'-tricis-Neurosporene. Reaction R09656. No gene is listed for this step.
(7) 7,9,9'-tricis-Neurosporene <=> 7,9,7',9'-tetracis-Lycopene. Reaction R09658. No gene is listed for this step.
(8) 7,9,7',9'-tetracis-Lycopene <=> Lycopene. Reaction R07512. No gene is listed for this step.
(9) From the product of step 2: 15-cis-Phytoene <=> all-trans-Phytofluene. 15-cis-Phytoene + Acceptor <=> all-trans-Phytofluene + Reduced acceptor (R09692, EC 1.3.99.28, 1.3.99.29, 1.3.99.31). Catalysed by phytoene desaturase: FCN45_21420.
(10) all-trans-Phytofluene <=> all-trans-zeta-Carotene. all-trans-Phytofluene + Acceptor <=> all-trans-zeta-Carotene + Reduced acceptor (R04787, EC 1.3.99.28, 1.3.99.29, 1.3.99.31). Catalysed by phytoene desaturase: FCN45_21420.
(11) all-trans-zeta-Carotene <=> all-trans-Neurosporene. all-trans-zeta-Carotene + Reduced acceptor + Oxygen <=> all-trans-Neurosporene + 2 H2O + Acceptor (R04798, EC 1.3.99.26, 1.3.99.28, 1.3.99.31). Catalysed by phytoene desaturase: FCN45_21420.
(12) all-trans-Neurosporene <=> Lycopene. all-trans-Neurosporene + Reduced acceptor + Oxygen <=> Lycopene + Acceptor + 2 H2O (R04800, EC 1.3.99.26, 1.3.99.31). Catalysed by phytoene desaturase: FCN45_21420.

## Und-P-alpha-L-Ara4N biosynthesis, UDP-Glc => UDP-L-Ara4FN => Und-P-alpha-L-Ara4N (module M00761, complete in this genome)
(1) UDP-glucose <=> UDP-glucuronate. UDP-glucose + H2O + 2 NAD+ <=> UDP-glucuronate + 2 NADH + 2 H+ (R00286, EC 1.1.1.22). Catalysed by UDPglucose 6-dehydrogenase: FCN45_10575.
(2) UDP-glucuronate <=> UDP-L-Ara4O. UDP-glucuronate + NAD+ <=> UDP-L-Ara4O + CO2 + NADH + H+ (R07658, EC 1.1.1.305). Catalysed by UDP-4-amino-4-deoxy-L-arabinose formyltransferase / UDP-glucuronic acid dehydrogenase (UDP-4-keto-hexauronic acid decarboxylating): arnA (FCN45_22930).
(3) UDP-L-Ara4O <=> UDP-L-Ara4N. UDP-L-Ara4O + L-Glutamate <=> UDP-L-Ara4N + 2-Oxoglutarate (R07659, EC 2.6.1.87). Catalysed by UDP-4-amino-4-deoxy-L-arabinose-oxoglutarate aminotransferase: arnB (FCN45_22940).
(4) UDP-L-Ara4N <=> UDP-L-Ara4FN. 10-Formyltetrahydrofolate + UDP-L-Ara4N <=> Tetrahydrofolate + UDP-L-Ara4FN (R07660, EC 2.1.2.13). Catalysed by UDP-4-amino-4-deoxy-L-arabinose formyltransferase / UDP-glucuronic acid dehydrogenase (UDP-4-keto-hexauronic acid decarboxylating): arnA.
